One subsystem of iNJ661_biomass9_plus_vitamins_0.052 (SBRG/MetPath), a genome-scale metabolic model of Mycobacterium tuberculosis H37Rv: 19 reactions and 18 genes.

1. 3 deoxy D arabino heptulosonate 7 phosphate synthetase, EC 4.1.2.15
   D Erythrose 4 phosphate + H2O + Phosphoenolpyruvate → 2 Dehydro 3 deoxy D arabino heptonate 7 phosphate + Phosphate  (cytosol)
   Genes: aroG

2. 3 dehydroquinate synthase, EC 4.2.3.4
   2 Dehydro 3 deoxy D arabino heptonate 7 phosphate → 3 Dehydroquinate + Phosphate  (cytosol)
   Genes: aroB

3. 3 dehydroquinate dehydratase, EC 4.2.1.10
   3 Dehydroquinate ⇌ 3 Dehydroshikimate + H2O  (cytosol)
   Genes: aroD

4. shikimate dehydrogenase, EC 1.1.1.25
   3 Dehydroshikimate + H + Nicotinamide adenine dinucleotide phosphate reduced ⇌ NADP+ + Shikimate  (cytosol)
   Genes: aroE

5. shikimate kinase, EC 2.7.1.71
   ATP + Shikimate → ADP + H + Shikimate 5 phosphate  (cytosol)
   Genes: aroK

6. 3 phosphoshikimate 1 carboxyvinyltransferase, EC 2.5.1.19
   Phosphoenolpyruvate + Shikimate 5 phosphate ⇌ 5 O 1 Carboxyvinyl 3 phosphoshikimate + Phosphate  (cytosol)
   Genes: aroA

7. chorismate synthase, EC 4.2.3.5
   5 O 1 Carboxyvinyl 3 phosphoshikimate → chorismate + Phosphate  (cytosol)
   Genes: aroF

8. anthranilate synthase, EC 4.1.3.27
   chorismate + L Glutamine → Anthranilate + L Glutamate + H + Pyruvate  (cytosol)
   Genes: trpE or Rv2859c

9. anthranilate phosphoribosyltransferase, EC 2.4.2.18
   Anthranilate + 5 Phospho alpha D ribose 1 diphosphate → Diphosphate + N 5 Phospho D ribosyl anthranilate  (cytosol)
   Genes: trpD

10. chorismate mutase, EC 5.4.99.5
   chorismate → Prephenate  (cytosol)
   Genes: Rv1885c

11. prephenate dehydrogenase, EC 1.3.1.12
   NAD+ + Prephenate → 3 4 Hydroxyphenyl pyruvate + CO2 + Nicotinamide adenine dinucleotide reduced  (cytosol)
   Genes: tyrA

12. prephenate dehydratase, EC 4.2.1.51
   H + Prephenate → CO2 + H2O + Phenylpyruvate  (cytosol)
   Genes: pheA

13. indole 3 glycerol phosphate synthase, EC 4.1.1.48
   1 2 Carboxyphenylamino 1 deoxy D ribulose 5 phosphate + H → C 3 Indolyl glycerol 3 phosphate + CO2 + H2O  (cytosol)
   Genes: trpC

14. tryptophan synthase indoleglycerol phosphate, EC 4.2.1.20
   C 3 Indolyl glycerol 3 phosphate + L Serine → Glyceraldehyde 3 phosphate + H2O + L Tryptophan  (cytosol)
   Genes: trpB and trpA

15. tryptophan synthase indoleglycerol phosphate, EC 4.2.1.20
   C 3 Indolyl glycerol 3 phosphate → Glyceraldehyde 3 phosphate + Indole  (cytosol)
   Genes: trpB and trpA

16. tryptophan synthase indole, EC 4.2.1.20
   Indole + L Serine → H2O + L Tryptophan  (cytosol)
   Genes: trpB and trpA

17. L Phenylalanine carboxy lyase, EC 4.1.1.28
   H + L Phenylalanine → CO2 + Phenethylamine  (cytosol)
   Genes: Rv2531c

18. Phenethylamine oxidase, EC 1.4.3.6
   H2O + O2 + Phenethylamine → Hydrogen peroxide + Ammonium + Phenylacetaldehyde  (cytosol)

19. aldehyde dehydrogenase phenylacetaldehyde NAD, EC 1.2.1.39
   H2O + NAD+ + Phenylacetaldehyde → 2 H + Nicotinamide adenine dinucleotide reduced + Phenylacetic acid  (cytosol)
   Genes: aldC

Genes: aldC, trpD, trpE, Rv2859c, Rv1885c, aroF, aroG, aroD, aroB, trpC, Rv2531c, tyrA, pheA, aroA, aroE, aroK, trpB, trpA

Subsystem: Phenylalanine Tyrosine Tryptophan Metabolism